# Cardiolipin Biosynthesis CL(i-12:0/i-13:0/a-17:0/i-22:0) (SMP0051456, PW052364)

Organism: Homo sapiens
Category: Disease

## Description
Cardiolipin (CL) is an important component of the inner mitochondrial membrane where it constitutes about 20% of the total lipid composition. It is essential for the optimal function of numerous enzymes that are involved in mitochondrial energy metabolism. (Wikipedia) Cardiolipin biosynthesis occurs mainly in the mitochondria, but there also exists an alternative synthesis route for CDP-diacylglycerol that takes place in the endoplasmic reticulum. This second route may supplement this pathway. All membrane-localized enzymes are coloured dark green in the image. First, dihydroxyacetone phosphate (or glycerone phosphate) from glycolysis is used by the cytosolic enzyme glycerol-3-phosphate dehydrogenase [NAD(+)] to synthesize sn-glycerol 3-phosphate. Second, the mitochondrial outer membrane enzyme glycerol-3-phosphate acyltransferase esterifies an acyl-group to the sn-1 position of sn-glycerol 3-phosphate to form 1-acyl-sn-glycerol 3-phosphate (lysophosphatidic acid or LPA). Third, the enzyme 1-acyl-sn-glycerol-3-phosphate acyltransferase converts LPA into phosphatidic acid (PA or 1,2-diacyl-sn-glycerol 3-phosphate) by esterifying an acyl-group to the sn-2 position of the glycerol backbone. PA is then transferred to the inner mitochondrial membrane to continue cardiolipin synthesis. Fourth, magnesium-dependent phosphatidate cytidylyltransferase catalyzes the conversion of PA into CDP-diacylglycerol. Fifth, CDP-diacylglycerol--glycerol-3-phosphate 3-phosphatidyltransferase synthesizes phosphatidylglycerophosphate (PGP). Sixth, phosphatidylglycerophosphatase and protein-tyrosine phosphatase dephosphorylates PGP to form phosphatidylglycerol (PG). Last, cardiolipin synthase catalyzes the synthesis of cardiolipin by transferring a phosphatidyl group from a second CDP-diacylglycerol to PG. It requires a divalent metal cation cofactor. Newly synthesized cardiolipins undergo remodeling, a process carried out by the enzyme tafazzin. A mutated tafazzin gene disrupts this post-synthetic remodeling and causes Barth syndrome (BTHS), an X-linked human disease (PMID: 16973164). BTHS patients seem to lack acyl specificity and consequently, many potential cardiolipin species can exist (PMID: 16226238).

## Reactions
1. NADH + Dihydroxyacetone phosphate + Hydrogen Ion => NAD + Glycerol 3-phosphate; catalyst: Glycerol-3-phosphate dehydrogenase [NAD(+)], cytoplasmic (GPD1)
2. Isododecanoyl-CoA + Glycerol 3-phosphate => Coenzyme A + LPA(i-12:0/0:0); catalyst: Glycerol-3-phosphate acyltransferase 1, mitochondrial (GPAM)
3. LPA(i-12:0/0:0) + Isotridecanoyl-CoA => PA(i-12:0/i-13:0) + Coenzyme A; catalyst: 1-acyl-sn-glycerol-3-phosphate acyltransferase epsilon (AGPAT5)
4. PA(i-12:0/i-13:0) + Cytidine triphosphate => Pyrophosphate + CDP-DG(i-12:0/i-13:0); catalyst: Phosphatidate cytidylyltransferase 2 (CDS2); EC 2.7.7.41
5. CDP-DG(i-12:0/i-13:0) + Glycerol 3-phosphate => Cytidine monophosphate + PGP(i-12:0/i-13:0); catalyst: CDP-diacylglycerol--glycerol-3-phosphate 3-phosphatidyltransferase, mitochondrial (PGS1); EC 2.7.8.5
6. Water + PGP(i-12:0/i-13:0) => PG(i-12:0/i-13:0) + Phosphate; catalyst: Phosphatidylglycerophosphatase and protein-tyrosine phosphatase 1 (PTPMT1)
7. PG(i-12:0/i-13:0) + CDP-DG(a-17:0/i-22:0) => Cytidine monophosphate + CL(i-12:0/i-13:0/a-17:0/i-22:0); catalyst: Cardiolipin synthase (CRLS1)

## Linked pathways
Glycolysis via Dihydroxyacetone phosphate

## Proteins
Phosphatidate cytidylyltransferase 2 (CDS2, O95674); Cardiolipin synthase (CRLS1, Q9UJA2); CDP-diacylglycerol--glycerol-3-phosphate 3-phosphatidyltransferase, mitochondrial (PGS1, Q32NB8); Glycerol-3-phosphate acyltransferase 1, mitochondrial (GPAM, Q9HCL2); Glycerol-3-phosphate dehydrogenase [NAD(+)], cytoplasmic (GPD1, P21695); Phosphatidylglycerophosphatase and protein-tyrosine phosphatase 1 (PTPMT1, Q8WUK0); 1-acyl-sn-glycerol-3-phosphate acyltransferase epsilon (AGPAT5, Q9NUQ2)

## Metabolites
CDP-DG(a-17:0/i-22:0); CDP-DG(i-12:0/i-13:0); CL(i-12:0/i-13:0/a-17:0/i-22:0); Coenzyme A; Cytidine monophosphate; Cytidine triphosphate; Dihydroxyacetone phosphate; Glycerol 3-phosphate; Hydrogen Ion; Isododecanoyl-CoA; Isotridecanoyl-CoA; LPA(i-12:0/0:0); NAD; NADH; PA(i-12:0/i-13:0); PG(i-12:0/i-13:0); PGP(i-12:0/i-13:0); Phosphate; Pyrophosphate; Water

## References
PMID 16678169, PMID 21173190, PMID 22409430, PMID 18238778, PMID 16460752, PMID 24549054, PMID 7772607, PMID 14702039, PMID 17974005